Phenylpropanoid biosynthesis in Escherichia coli Xuzhou21
Subsystem of Path2Models BMID000000142844, a genome-scale metabolic model of Escherichia coli Xuzhou21. It holds 4 reactions and 3 genes.
The model assigns no subsystems; reactions are grouped by the KEGG pathway of their KEGG reaction, so a group may be only a fragment of its pathway. Arrows are two-way because the pipeline did not curate directions.

- 4-hydroxycinnamyl alcohol <-> p-hydroxyphenyl lignin in the intracellular. Donor:hydrogen-peroxide oxidoreductase (EC 1.11.1.21, 1.11.1.7), encoded by CDCO157_4612 or CDCO157_A0078B.
- coniferol <-> guaiacyl lignin in the intracellular. Donor:hydrogen-peroxide oxidoreductase (EC 1.11.1.21, 1.11.1.7), encoded by CDCO157_4612 or CDCO157_A0078B.
- sinapyl alcohol <-> syringal lignin in the intracellular. Donor:hydrogen-peroxide oxidoreductase (EC 1.11.1.21, 1.11.1.7), encoded by CDCO157_4612 or CDCO157_A0078B.
- H2O + cis-beta-D-glucosyl-2-hydroxycinnamate <-> cis-2-coumarate + D-glucopyranose in the intracellular. beta-D-Glucosyl-2-coumarinate glucohydrolase (EC 3.2.1.21), encoded by CDCO157_2782.

Genes: CDCO157_4612, CDCO157_A0078B, CDCO157_2782